Carbon fixation in photosynthetic organisms in Corynebacterium pseudotuberculosis (strain FRC41)
Subsystem of Path2Models BMID000000140780, a genome-scale metabolic model of Corynebacterium pseudotuberculosis (strain FRC41). It holds 19 reactions and 27 genes.
The model assigns no subsystems; reactions are grouped by the KEGG pathway of their KEGG reaction, so a group may be only a fragment of its pathway. Arrows are two-way because the pipeline did not curate directions.

1. D-fructose-1,6-bisphosphate D-glyceraldehyde-3-phosphate-lyase (glycerone-phosphate-forming), EC 4.1.2.13
   D-fructofuranose 1,6-bisphosphate(4-) <=> D-glyceraldehyde 3-phosphate + glycerone phosphate  (intracellular)
   Genes: cpfrc_01862 or MetaCyc_GH5Y_1919_MONOMER

2. D-glyceraldehyde-3-phosphate:NAD+ oxidoreductase (phosphorylating), EC 1.2.1.12, 1.2.1.13, 1.2.1.59
   H(+) + NADH(2-) + 3-phosphonato-D-glyceroyl phosphate(4-) <=> D-glyceraldehyde 3-phosphate + NAD(+) + phosphate  (intracellular)
   Genes: cpfrc_00693 or cpfrc_01110 or MetaCyc_GH5Y_715_MONOMER or MetaCyc_GH5Y_1143_MONOMER

3. D-glyceraldehyde-3-phosphate aldose-ketose-isomerase, EC 5.3.1.1
   glycerone phosphate <=> D-glyceraldehyde 3-phosphate  (intracellular)
   Genes: cpfrc_01108 or MetaCyc_GH5Y_1141_MONOMER

4. Sedoheptulose-7-phosphate:D-glyceraldehyde-3-phosphate glycolaldehyde transferase, EC 2.2.1.1
   sedoheptulose 7-phosphate(2-) + D-glyceraldehyde 3-phosphate <=> D-xylulose 5-phosphate(2-) + D-ribose 5-phosphate  (intracellular)
   Genes: cpfrc_01101 or MetaCyc_GH5Y_1134_MONOMER

5. D-ribose-5-phosphate aldose-ketose-isomerase, EC 5.3.1.20, 5.3.1.6
   D-ribulose 5-phosphate(2-) <=> D-ribose 5-phosphate  (intracellular)
   Genes: cpfrc_01610 or MetaCyc_GH5Y_1653_MONOMER

6. D-Ribulose-5-phosphate 3-epimerase, EC 5.1.3.1
   D-xylulose 5-phosphate(2-) <=> D-ribulose 5-phosphate(2-)  (intracellular)
   Genes: cpfrc_01120 or MetaCyc_GH5Y_1153_MONOMER

7. D-Fructose 6-phosphate:D-glyceraldehyde-3-phosphate glycolaldehyde transferase, EC 2.2.1.1
   D-xylulose 5-phosphate(2-) + D-erythrose 4-phosphate(2-) <=> D-glyceraldehyde 3-phosphate + beta-D-fructofuranose 6-phosphate(2-)  (intracellular)
   Genes: cpfrc_01101 or MetaCyc_GH5Y_1134_MONOMER

8. D-glyceraldehyde-3-phosphate:NADP+ oxidoreductase (phosphorylating), EC 1.2.1.13, 1.2.1.59
   H(+) + 3-phosphonato-D-glyceroyl phosphate(4-) + NADPH <=> NADP(+) + D-glyceraldehyde 3-phosphate + phosphate  (intracellular)
   Genes: cpfrc_00693 or cpfrc_01110

9. (S)-malate:NADP+ oxidoreductase, EC 1.1.1.299, 1.1.1.82
   H(+) + oxaloacetate + NADPH <=> NADP(+) + (S)-malate  (intracellular)
   Genes: cpfrc_01600

10. (S)-malate:NAD+ oxidoreductase, EC 1.1.1.299, 1.1.1.37, 1.1.1.38
   H(+) + NADH(2-) + oxaloacetate <=> NAD(+) + (S)-malate  (intracellular)
   Genes: cpfrc_01600 or MetaCyc_GH5Y_1641_MONOMER

11. (S)-Malate:NADP+ oxidoreductase(oxaloacetate-decarboxylating), EC 1.1.1.38, 1.1.1.39, 1.1.1.40, 4.1.1.3
   CO(2) + pyruvate + NADPH <=> NADP(+) + (S)-malate  (intracellular)

12. (S)-malate:NAD+ oxidoreductase (decarboxylating), EC 1.1.1.38, 1.1.1.39, 1.1.1.40, 4.1.1.3
   NAD(+) + (S)-malate <=> NADH(2-) + CO(2) + pyruvate  (intracellular)

13. phosphate:oxaloacetate carboxy-lyase (adding phosphate;phosphoenolpyruvate-forming), EC 4.1.1.31
   H(+) + oxaloacetate + phosphate <=> CO(2) + H2O + phosphoenolpyruvate  (intracellular)
   Genes: cpfrc_01107 or cpfrc_01945

14. ATP:oxaloacetate carboxy-lyase (transphosphorylating;phosphoenolpyruvate-forming), EC 4.1.1.49
   CO(2) + ADP + phosphoenolpyruvate <=> ATP + oxaloacetate  (intracellular)
   Genes: cpfrc_01107 or cpfrc_01945

15. L-Aspartate:2-oxoglutarate aminotransferase, EC 2.6.1.1
   oxaloacetate + L-glutamate <=> 2-oxoglutarate + L-aspartate(1-)  (intracellular)
   Genes: cpfrc_01929 or MetaCyc_GH5Y_796_MONOMER or MetaCyc_GH5Y_1986_MONOMER

16. L-Alanine:2-oxoglutarate aminotransferase, EC 2.6.1.2
   pyruvate + L-glutamate <=> 2-oxoglutarate + L-alanine zwitterion  (intracellular)
   Genes: cpfrc_01929 or cpfrc_01344

17. D-Fructose-1,6-bisphosphate 1-phosphohydrolase, EC 3.1.3.11
   H2O + D-fructofuranose 1,6-bisphosphate(4-) <=> beta-D-fructofuranose 6-phosphate(2-) + phosphate  (intracellular)
   Genes: cpfrc_00738 or cpfrc_00879 or MetaCyc_GH5Y_762_MONOMER

18. Sedoheptulose 1,7-bisphosphate D-glyceraldehyde-3-phosphate-lyase, EC 4.1.2.-, 4.1.2.13
   D-erythrose 4-phosphate(2-) + glycerone phosphate <=> sedoheptulose 1,7-bisphosphate(4-)  (intracellular)
   Genes: cpfrc_01862

19. ATP:3-phospho-D-glycerate 1-phosphotransferase, EC 2.7.2.3
   3-phosphonato-D-glyceroyl phosphate(4-) + ADP <=> 3-phospho-D-glycerate + ATP  (intracellular)
   Genes: cpfrc_01109 or MetaCyc_GH5Y_1142_MONOMER

Genes: cpfrc_01862, MetaCyc_GH5Y_1919_MONOMER, cpfrc_00693, cpfrc_01110, MetaCyc_GH5Y_715_MONOMER, MetaCyc_GH5Y_1143_MONOMER, cpfrc_01108, MetaCyc_GH5Y_1141_MONOMER, cpfrc_00738, cpfrc_00879, MetaCyc_GH5Y_762_MONOMER, cpfrc_01109, MetaCyc_GH5Y_1142_MONOMER, cpfrc_01600, MetaCyc_GH5Y_1641_MONOMER, cpfrc_01101, MetaCyc_GH5Y_1134_MONOMER, cpfrc_01610, MetaCyc_GH5Y_1653_MONOMER, cpfrc_01120, MetaCyc_GH5Y_1153_MONOMER, cpfrc_01929, cpfrc_01344, cpfrc_01107, cpfrc_01945, MetaCyc_GH5Y_796_MONOMER, MetaCyc_GH5Y_1986_MONOMER